One subsystem of Gut microbiome atlas model msp_1578c, a genome-scale metabolic model of Bacteroides oleiciplenus (metagenomic species pangenome msp_1578c): 6 reactions.
The model file names no subsystems; reactions are grouped by the subsystem or pathway that their identifiers have in BiGG, VMH, KEGG or MetaCyc, so a group may be only a fragment of its pathway.

- H2O + 3-Chloroallyl aldehyde => 3 H+ + trans-3-Chloroacrylic acid in the cytosol. rxn03552 (EC 1.2.1.3), no gene assigned.
- H2O + Dutch liquid <=> H+ + Cl- + 2-Chloroethanol in the cytosol. 1,2-Dichloroethane halidohydrolase (EC 3.8.1.5), no gene assigned.
- H2O + trans-1,3-Dichloropropene <=> H+ + Cl- + trans-3-Chloro-2-propene-1-ol in the cytosol. trans-1,3-Dichloropropene chlorohydrolase (EC 3.8.1.5), no gene assigned.
- H2O + cis-1,3-Dichloropropene <=> H+ + Cl- + cis-3-Chloro-2-propene-1-ol in the cytosol. cis-1,3-Dichloropropene chlorohydrolase (EC 3.8.1.5), no gene assigned.
- H2O + NAD + 2-Chloroethanal => NADH + 2 H+ + Chloroacetic acid in the cytosol. Chloroacetaldehyde:NAD+ oxidoreductase (EC 1.2.1.3), no gene assigned.
- H2O + cis-3-Chloroallyl aldehyde => 3 H+ + cis-3-Chloroacrylic acid in the cytosol. rxn06890 (EC 1.2.1.3), no gene assigned.

Subsystem: Chloroalkane and chloroalkene degradation